Butanoate metabolism in Salmonella enterica subsp enterica serovar Heidelberg str CFSAN00326
Subsystem of AGORA2 Salmonella enterica subsp enterica serovar Heidelberg str CFSAN00326, a genome-scale metabolic model of Salmonella enterica subsp enterica serovar Heidelberg str CFSAN00326, version 2.01. It holds 10 reactions and 10 genes.

1. (S)-3-Hydroxybutanoyl-coa[c] 3-epimerase (3HBCOAE), EC 5.1.2.3
   (S)-3-hydroxybutanoyl-CoA(4-) ⇌ (R)-3-hydroxybutanoyl-CoA(4-)  (cytosol)
   Genes: CFSAN00326_RS24495 or CFSAN00326_RS25510

2. (R)-3-Hydroxybutanoate:NAD+ oxidoreductase (BDH), EC 1.1.1.30
   (R)-3-hydroxybutyrate + Nicotinamide adenine dinucleotide ⇌ Acetoacetate + proton + Nicotinamide adenine dinucleotide - reduced  (cytosol)
   Genes: CFSAN00326_RS36975

3. Acetyl-CoA:acetoacetyl-CoA transferase, reversible (ACACCTr), EC 2.8.3.8
   Acetoacetyl-CoA + Acetate ⇌ Acetoacetate + Acetyl-CoA  (cytosol)
   Genes: CFSAN00326_RS38570 and CFSAN00326_RS38570

4. acetyl-CoA: 4-hydroxybutanoate CoA transferase (ACCOAT), EC 2.8.3.-
   4-Hydroxybutanoate + Acetyl-CoA ⇌ 4-Hydroxybutyryl-CoA + Acetate  (cytosol)
   Genes: CFSAN00326_RS32660

5. Acetyl-CoA:butyrate-CoA transferase, reversible (BUTCTr), EC 2.8.3.8
   Acetate + Butanoyl-CoA ⇌ Acetyl-CoA + Butyrate  (cytosol)
   Genes: CFSAN00326_RS38570 and CFSAN00326_RS38570

6. glutaryl-CoA dehydrogenase (GLUTCOADH2), EC 1.3.8.6
   Flavin adenine dinucleotide oxidized + glutaryl-CoA(5-) + proton → crotonoyl-CoA(4-) + Carbon dioxide + Flavin adenine dinucleotide reduced  (cytosol)

7. acyl-CoA dehydrogenase (butanoyl-CoA) (ACOAD1), EC 1.3.8.1
   crotonoyl-CoA(4-) + proton + Nicotinamide adenine dinucleotide - reduced ⇌ Butanoyl-CoA + Nicotinamide adenine dinucleotide  (cytosol)
   Genes: CFSAN00326_RS46175

8. Hydroxymethylglutaryl-CoA lyase (HMGL), EC 4.1.3.4
   Hydroxymethylglutaryl-CoA → Acetoacetate + Acetyl-CoA  (cytosol)
   Genes: CFSAN00326_RS32670

9. succinate-semialdehyde dehydrogenase (NAD), reversible (SSALxr), EC 1.2.1.16, 1.2.1.24
   Water + Nicotinamide adenine dinucleotide + Succinic semialdehyde ⇌ 2 proton + Nicotinamide adenine dinucleotide - reduced + Succinate  (cytosol)
   Genes: CFSAN00326_RS42455 or CFSAN00326_RS41855

10. succinate-semialdehyde dehydrogenase (NADP), reversible (SSALyr), EC 1.2.1.16
   Water + Nicotinamide adenine dinucleotide phosphate + Succinic semialdehyde ⇌ 2 proton + Nicotinamide adenine dinucleotide phosphate - reduced + Succinate  (cytosol)
   Genes: CFSAN00326_RS37605

Genes: CFSAN00326_RS24495, CFSAN00326_RS25510, CFSAN00326_RS38570, CFSAN00326_RS32660, CFSAN00326_RS46175, CFSAN00326_RS36975, CFSAN00326_RS32670, CFSAN00326_RS42455, CFSAN00326_RS41855, CFSAN00326_RS37605